Pyrimidine metabolism in an organism or community that the file does not name
Subsystem of Skeletal Muscle ['T3(81459)'] (ACabbia/tissueModels-distance), a genome-scale metabolic model of an organism or community that the file does not name. It holds 3 reactions and 3 genes.
The model file names no subsystems; reactions are grouped by the subsystem or pathway that their identifiers have in BiGG, VMH, KEGG or MetaCyc, so a group may be only a fragment of its pathway.

- ATP(4-) + CMP(2-) <=> ADP(3-) + CDP(3-) in the nucleus. cytidylate kinase (CMP),nuclear (EC 2.7.4.14, 2.7.4.25), encoded by HGNC:18170.
- dUTP + H2O => dUMP(2-) + H+ + diphosphate(3-) in the mitochondrion. dUTP diphosphatase (EC 3.6.1.-, 3.6.1.23, 3.6.1.9), encoded by HGNC:3078 or HGNC:6176.
- dUTP + H2O => dUMP(2-) + H+ + diphosphate(3-) in the nucleus. dUTP diphosphatase, nuclear (EC 3.6.1.-, 3.6.1.23, 3.6.1.9), encoded by HGNC:3078.